cyclic electron flow in an organism or community that the file does not name
Subsystem of Leptolyngbya_sp.O-77 (paromita98/RECONSTRUCTION-OF-GENOME-SCALE-METABOLIC-MODEL), a genome-scale metabolic model of an organism or community that the file does not name. It holds 4 reactions and 1 gene.

1. Plastoquinol:oxidized-plastocyanin oxidoreductase (rxn11995_c0), EC 7.1.1.6, 1.10.9.1
   Plastoquinol-1 + 2 Oxidized plastocyanin => 2 H+ + 2 Reduced plastocyanin + Plastoquinone-1  (cytosol)
   Genes: NZ_AP017367_1_3890534_3891073

2. Plastoquinol:oxidized-plastocyanin oxidoreductase (rxn12059_c0), EC 7.1.1.6, 1.10.9.1
   2 Oxidized plastocyanin + Plastoquinol-9 => 2 H+ + 2 Reduced plastocyanin + Plastoquinone A  (cytosol)
   Genes: NZ_AP017367_1_3890534_3891073

3. plastoquinol-plastocyanin reductase (rxn20595_c0), EC 7.1.1.6, 1.10.9.1
   2 H+ [cytosol] + 2 Oxidized-Plastocyanins [cytosol] + (all-E)-2,3-dimethyl-5-(3,7,11,15,19,23,27,31,35-nonamethyl-2,6,10,14,18,22,26,30,34-hexatricontanonaenyl)-1,4-benzenediol [cytosol] => 4 H+ [extracellular space] + (all-E)-2,3-dimethyl-5-(3,7,11,15,19,23,27,31,35-nonamethyl-2,6,10,14,18,22,26,30,34-hexatricontanonaenyl)-2,5-cyclohexadiene-1-4-dione [cytosol] + 2 Plastocyanin-Reduced [cytosol]
   Genes: NZ_AP017367_1_3890534_3891073

4. plastoquinol-plastocyanin reductase (rxn37613_c0), EC 7.1.1.6, 1.10.9.1
   2 Oxidized-Plastocyanins + plastoquinol A => 4 H+ + Plastoquinone A + 2 Plastocyanin-Reduced  (cytosol)
   Genes: NZ_AP017367_1_3890534_3891073